One subsystem of Lactobacillus parabuchneri strain FAM21835 (Tjmoutinho/Lactobacillus), a genome-scale metabolic model of Lentilactobacillus parabuchneri: 15 reactions and 13 genes.
The model file names no subsystems; reactions are grouped by the subsystem or pathway that their identifiers have in BiGG, VMH, KEGG or MetaCyc, so a group may be only a fragment of its pathway.

reaction | equation | compartment | EC | gene rule | PMID
Methylthioadenosine methylthioribohydrolase | H2O + 5-Methylthioadenosine ⇌ Adenine + 5-Methylthio-D-ribose | cytosol | 3.2.2.16, 3.2.2.9 | 152331_._24_._peg_._177 and 152331_._24_._peg_._177 | -
S-Adenosyl-L-homocysteine homocysteinylribohydrolase | H2O + S-Adenosyl-homocysteine ⇌ Adenine + S-Ribosylhomocysteine | cytosol | 3.2.2.9 | 152331_._24_._peg_._177 and 152331_._24_._peg_._177 | -
Acetyl-CoA:L-homoserine O-acetyltransferase | Acetyl-CoA + L-Homoserine → CoA + O-Acetyl-L-homoserine | cytosol | 2.3.1.31 | 152331_._24_._peg_._1534 | -
O-acetyl-L-homoserine acetate-lyase (L-homocysteine forming) | H2S2O3 + O-Acetyl-L-homoserine + trdrd → Acetate + H+ + Sulfite + Homocysteine + trdox | cytosol | - | 152331_._24_._peg_._1532 | -
O-Acetyl-L-homoserine succinate-lyase (adding cysteine) | L-Cysteine + O-Acetyl-L-homoserine ⇌ Acetate + H+ + Cystathionine | cytosol | 2.5.1.48 | 152331_._24_._peg_._231 | -
3-sulfolactate bisulfite-lyase | 3-Sulfolactate ⇌ Pyruvate + Sulfite | cytosol | 4.4.1.24 | 152331_._24_._peg_._1247 | -
S-Adenosyl-L-methionine:L-homocysteine S-methyltransferase | S-Adenosyl-L-methionine + Homocysteine → S-Adenosyl-homocysteine + L-Methionine + H+ | cytosol | 2.1.1.10 | 152331_._24_._peg_._1312 | -
5-Methyltetrahydropteroyltri-L-glutamate:L-homocysteine S-methyltransferase | Homocysteine + 5-Methyltetrahydropteroyltri-L-glutamate ⇌ L-Methionine + Tetrahydropteroyltri-L-glutamate | cytosol | 2.1.1.14 | 152331_._24_._peg_._547 | -
ATP:L-methionine S-adenosyltransferase | H2O + ATP + L-Methionine → Phosphate + PPi + S-Adenosyl-L-methionine + H+ | cytosol | 2.5.1.6 | 152331_._24_._peg_._1946 | -
2-keto-4-methylthiobutyrate transamination | L-Glutamate + 4-methylthio 2-oxobutyrate ⇌ 2-Oxoglutarate + L-Methionine | cytosol | 2.6.1.5, 2.6.1.57 | 152331_._24_._peg_._97 | -
O-acetyl-L-homoserine:hydrogen sulfide S-(3-amino-3-carboxypropyl)transferase | H2S + O-Acetyl-L-homoserine → Acetate + Homocysteine | cytosol | 2.5.1.49, 4.2.99.10 | 152331_._24_._peg_._1532 | -
3-Mercaptolactate:NAD+ oxidoreductase | NAD + 3-Mercaptolactate ⇌ NADH + H+ + Mercaptopyruvate | cytosol | 1.1.1.27 | 152331_._24_._peg_._1724 or 152331_._24_._peg_._608 or 152331_._24_._peg_._612 | -
Succinyl-CoA:L-homoserine O-succinyltransferase | Succinyl-CoA + L-Homoserine → CoA + O-Succinyl-L-homoserine | cytosol | 2.3.1.46 | 152331_._24_._peg_._1531 | -
O4-succinyl-L-homoserine:hydrogen sulfide S-(3-amino-3-carboxypropyl)transferase | H2S + O-Succinyl-L-homoserine → Succinate + Homocysteine | cytosol | 2.5.1.-, 2.5.1.48 | 152331_._24_._peg_._1532 | -
O-Succinyl-L-homoserine succinate-lyase (deaminating; 2-oxobutanoate-forming) | H2O + O-Succinyl-L-homoserine → NH3 + Succinate + H+ + 2-Oxobutyrate | cytosol | 2.5.1.48, 4.3.1.- | 152331_._24_._peg_._231 | -

Subsystem: Cysteine and methionine metabolism